One subsystem of Leaf129 (apachecolab/GEM-Generation-Pipeline), a genome-scale metabolic model of an organism or community that the file does not name: 4 reactions and 11 genes.

reaction | equation | compartment | EC | gene rule | PMID
Catalase | 2 Hydrogen peroxide → 2 H_2O + O_2 | cytosol | 1.11.1.21, 1.11.1.6 | WP_049858752.1 or WP_056844886.1 or WP_082484639.1 | -
Catalase  periplasm | 2 Hydrogen peroxide → 2 H_2O + O_2 | periplasm | - | WP_056843957.1 | -
Superoxide dismutase | 2 H+ + 2 Superoxide anion → Hydrogen peroxide + O_2 | cytosol | 1.15.1.1 | WP_043186911.1 or WP_049860574.1 | -
Hydrogen peroxide reductase (thioredoxin) | Hydrogen peroxide + Reduced thioredoxin → 2 H_2O + Oxidized thioredoxin | cytosol | 1.11.1.15, 1.11.1.16 | WP_056843280.1 or (WP_043192254.1 and WP_056843898.1) or (WP_056843898.1 and WP_056843967.1) or (WP_056843898.1 and WP_056844642.1) | -

Subsystem: ROS detoxification